One subsystem of iUMN146_1321 (pascalaldo/bigg_models_data), a genome-scale metabolic model of an organism or community that the file does not name: 8 reactions and 10 genes.
The model file names no subsystems; reactions are grouped by the subsystem or pathway that their identifiers have in BiGG, VMH, KEGG or MetaCyc, so a group may be only a fragment of its pathway.

1. Isocitrate lyase, EC 4.1.3.1
   Isocitrate → Glyoxylate + Succinate  (cytosol)
   Genes: UM146_20135

2. malate synthase, EC 2.3.3.9
   Acetyl-CoA + Glyoxylate + H2O → CoA + H+ + L-Malate  (cytosol)
   Genes: UM146_20130 or UM146_01520

3. malic enzyme (NAD), EC 1.1.1.38, 1.1.1.39
   L-Malate + NAD+ → CO2 + NADH + Pyruvate  (cytosol)
   Genes: UM146_09635

4. malic enzyme (NADP), EC 1.1.1.40
   L-Malate + NADP+ → CO2 + NADPH + Pyruvate  (cytosol)
   Genes: UM146_04360

5. inorganic diphosphatase, EC 3.6.1.1
   H2O + Diphosphate → H+ + 2 Phosphate  (cytosol)
   Genes: UM146_02835 or UM146_21395 or UM146_04215

6. inorganic triphosphatase, EC 3.6.1.25
   H2O + Inorganic triphosphate → H+ + Phosphate + Diphosphate  (cytosol)
   Genes: UM146_04215 or UM146_02835

7. phosphoenolpyruvate carboxylase, EC 4.1.1.31
   CO2 + H2O + Phosphoenolpyruvate → H+ + Oxaloacetate + Phosphate  (cytosol)
   Genes: UM146_20035

8. phosphoenolpyruvate carboxykinase, EC 4.1.1.49
   ATP + Oxaloacetate → ADP + CO2 + Phosphoenolpyruvate  (cytosol)
   Genes: UM146_17070

Genes: UM146_20135, UM146_20130, UM146_01520, UM146_09635, UM146_04360, UM146_02835, UM146_21395, UM146_04215, UM146_20035, UM146_17070

Subsystem: Anaplerotic Reactions